One subsystem of iYali_411 (rhto-GEM), a genome-scale metabolic model of Yarrowia lipolytica: 401 reactions and 245 genes (part 1 of 4).

1. 2-dehydropantoate 2-reductase, EC 1.1.1.169
   H+ + NADPH + 2-dehydropantoate -> (R)-pantoate + NADP(+)  (cytoplasm)
   Genes: YALI0F20900g
   KEGG R02472
   Note: Reaction curated in iYali4.0

2. pantothenate synthase, EC 6.3.2.1
   (R)-pantoate + ATP + beta-alanine -> (R)-pantothenate + AMP + diphosphate + H+  (cytoplasm)
   Genes: YALI0B06006g
   KEGG R02473
   Note: Reaction included due to orthology and bidirectional BLAST with S. cerevisiae gene, added by getModelFromHomology

3. aldehyde dehydrogenase (acetaldehyde, NADP), EC 1.2.1.4
   acetaldehyde + H2O + NADP(+) -> acetate + 2 H+ + NADPH  (cytoplasm)
   Genes: YALI0C03025g or YALI0D07942g or YALI0E00264g or YALI0F04444g
   Evidence: PMID 15256563
   KEGG R00711
   Note: Reaction included due to orthology with S. cerevisiae gene, added by getModelFromHomology

4. acetyl-CoA synthetase, EC 6.2.1.1
   acetate + ATP + CoA -> acetyl-CoA + AMP + diphosphate  (cytoplasm)
   Genes: YALI0F05962g
   Evidence: PMID 8910545
   KEGG R00235
   Note: Reaction included due to bidirectional BLAST with S. cerevisiae gene, added by getModelFromHomology

5. 2-isopropylmalate synthase, EC 2.3.3.13
   3-methyl-2-oxobutanoate + acetyl-CoA + H2O -> 2-isopropylmalate + CoA + H+  (cytoplasm)
   Genes: YALI0B07447g
   Evidence: PMID 6090272
   KEGG R01213
   Note: Reaction included due to bidirectional BLAST with S. cerevisiae gene, added by getModelFromHomology

6. 2-isopropylmalate hydratase, EC 4.2.1.33
   2-isopropylmaleic acid + H2O <-> 2-isopropylmalate  (cytoplasm)
   Genes: YALI0B01364g
   Evidence: PMID 3071717
   KEGG R03968
   Note: Reaction included due to orthology and bidirectional BLAST with S. cerevisiae gene, added by getModelFromHomology

7. acetyl-CoA C-acetyltransferase, EC 2.3.1.9
   2 acetyl-CoA -> acetoacetyl-CoA + CoA  (cytoplasm)
   Genes: YALI0B08536g or YALI0E11099g

8. hydroxymethylglutaryl CoA synthase, EC 2.3.3.10
   acetoacetyl-CoA + acetyl-CoA + H2O -> 3-hydroxy-3-methylglutaryl-CoA + CoA + H+  (cytoplasm)
   Genes: YALI0F30481g
   KEGG R01978
   Note: Reaction included due to orthology and bidirectional BLAST with S. cerevisiae gene, added by getModelFromHomology

9. hydroxymethylglutaryl CoA reductase, EC 1.1.1.34
   3-hydroxy-3-methylglutaryl-CoA + 2 H+ + 2 NADPH -> (R)-mevalonate + CoA + 2 NADP(+)  (cytoplasm)
   Genes: YALI0E04807g
   KEGG R02082
   Note: Reaction included due to orthology and bidirectional BLAST with S. cerevisiae gene, added by getModelFromHomology

10. mevalonate kinase (atp), EC 2.7.1.36
   (R)-mevalonate + ATP -> (R)-5-phosphomevalonic acid + ADP + H+  (cytoplasm)
   Genes: YALI0B16038g
   KEGG R02245
   Note: Reaction included due to orthology with S. cerevisiae gene, added by getModelFromHomology

11. phosphomevalonate kinase, EC 2.7.4.2
   (R)-5-phosphomevalonic acid + ATP -> (R)-5-diphosphomevalonic acid + ADP  (cytoplasm)
   Genes: YALI0E06193g
   KEGG R03245
   Note: Reaction included due to orthology and bidirectional BLAST with S. cerevisiae gene, added by getModelFromHomology

12. mevalonate pyrophoshate decarboxylase, EC 4.1.1.33
   (R)-5-diphosphomevalonic acid + ATP -> ADP + CO2 + isopentenyl diphosphate + phosphate  (cytoplasm)
   Genes: YALI0F05632g
   KEGG R01121
   Note: Reaction included due to orthology and bidirectional BLAST with S. cerevisiae gene, added by getModelFromHomology

13. dimethylallyltranstransferase, EC 2.5.1.1, 2.5.1.10
   isopentenyl diphosphate + prenyl diphosphate -> diphosphate + geranyl diphosphate  (cytoplasm)
   Genes: YALI0E05753g
   KEGG R01658
   Note: Reaction included due to orthology and bidirectional BLAST with S. cerevisiae gene, added by getModelFromHomology

14. geranyltranstransferase, EC 2.5.1.1, 2.5.1.10
   geranyl diphosphate + isopentenyl diphosphate -> farnesyl diphosphate + diphosphate  (cytoplasm)
   Genes: YALI0E05753g
   KEGG R02003
   Note: Reaction included due to orthology and bidirectional BLAST with S. cerevisiae gene, added by getModelFromHomology

15. farnesyltranstransferase, EC 2.5.1.-, 2.5.1.1, 2.5.1.10, 2.5.1.29
   farnesyl diphosphate + isopentenyl diphosphate -> geranylgeranyl diphosphate + diphosphate  (cytoplasm)
   Genes: YALI0D17050g
   Evidence: PMID 7665600
   KEGG R02061
   Note: Reaction included due to orthology and bidirectional BLAST with S. cerevisiae gene, added by getModelFromHomology

16. squalene synthase, EC 2.5.1.21
   2 farnesyl diphosphate + H+ + NADPH -> 2 diphosphate + NADP(+) + squalene  (cytoplasm)
   Genes: YALI0A10076g
   KEGG R06223
   Note: Reaction included due to orthology and bidirectional BLAST with S. cerevisiae gene, added by getModelFromHomology

17. aldehyde dehydrogenase (indole-3-acetaldehyde, NADP), EC 1.2.1.4
   H2O + indol-3-ylacetaldehyde + NADP(+) -> 2 H+ + indole-3-acetate + NADPH  (cytoplasm)
   Genes: YALI0C03025g or YALI0D07942g or YALI0E00264g or YALI0F04444g
   Note: Reaction included due to orthology with S. cerevisiae gene, added by getModelFromHomology

18. glucose 6-phosphate dehydrogenase, EC 1.1.1.49
   D-glucose 6-phosphate + NADP(+) -> 6-O-phosphono-D-glucono-1,5-lactone + H+ + NADPH  (cytoplasm)
   Genes: YALI0E22649g
   Evidence: PMID 2269430
   KEGG R00835
   Note: Reaction included due to orthology and bidirectional BLAST with S. cerevisiae gene, added by getModelFromHomology

19. 6-phosphogluconolactonase, EC 3.1.1.31
   6-O-phosphono-D-glucono-1,5-lactone + H2O -> 6-phospho-D-gluconate + H+  (cytoplasm)
   Genes: YALI0C19085g or YALI0E11671g
   Evidence: PMID 14454532
   KEGG R02035

20. phosphogluconate dehydrogenase, EC 1.1.1.44
   6-phospho-D-gluconate + NADP(+) -> CO2 + D-ribulose 5-phosphate + NADPH  (cytoplasm)
   Genes: YALI0B15598g
   Evidence: PMID 24626
   KEGG R01528
   Note: Reaction included due to orthology and bidirectional BLAST with S. cerevisiae gene, added by getModelFromHomology

21. 3,4-dihydroxy-2-butanone-4-phosphate synthase, EC 4.1.99.12
   D-ribulose 5-phosphate -> 2-hydroxy-3-oxobutyl phosphate + formate + H+  (cytoplasm)
   Genes: YALI0B08965g
   Evidence: PMID 12595523
   KEGG R07281
   Note: Reaction included due to orthology and bidirectional BLAST with S. cerevisiae gene, added by getModelFromHomology

22. riboflavin synthase, EC 2.5.1.78
   2-hydroxy-3-oxobutyl phosphate + 5-amino-6-(D-ribitylamino)uracil -> 6,7-dimethyl-8-(1-D-ribityl)lumazine + 2 H2O + phosphate  (cytoplasm)
   Genes: YALI0A12045g
   KEGG R04457
   Note: Reaction included due to orthology with S. cerevisiae gene, added by getModelFromHomology

23. riboflavin synthase, EC 2.5.1.9
   2 6,7-dimethyl-8-(1-D-ribityl)lumazine -> 5-amino-6-(D-ribitylamino)uracil + riboflavin  (cytoplasm)
   Genes: YALI0C01111g
   KEGG R00066
   Note: Reaction included due to orthology and bidirectional BLAST with S. cerevisiae gene, added by getModelFromHomology

24. riboflavin kinase, EC 2.7.1.26
   ATP + riboflavin -> ADP + FMN + H+  (cytoplasm)
   Genes: YALI0B01826g
   KEGG R00549
   Note: Reaction included due to orthology with S. cerevisiae gene, added by getModelFromHomology

25. FMN adenylyltransferase, EC 2.7.7.2
   ATP + FMN + H+ -> diphosphate + FAD  (cytoplasm)
   Genes: YALI0D25564g
   KEGG R00161
   Note: Reaction included due to orthology with S. cerevisiae gene, added by getModelFromHomology

26. ribose-5-phosphate isomerase, EC 5.3.1.6
   D-ribulose 5-phosphate <-> ribose-5-phosphate  (cytoplasm)
   Genes: YALI0B06941g
   Evidence: PMID 9763699
   Note: Reaction included due to bidirectional BLAST with S. cerevisiae gene, added by getModelFromHomology

27. phosphopentomutase, EC 5.4.2.2, 5.4.2.7
   alpha-D-ribose 1-phosphate <-> ribose-5-phosphate  (cytoplasm)
   Genes: YALI0E02090g or YALI0E02244g
   Note: Reaction included due to orthology and bidirectional BLAST with S. cerevisiae gene, added by getModelFromHomology

28. phosphoribosylpyrophosphate synthetase, EC 2.7.6.1
   ATP + ribose-5-phosphate -> AMP + H+ + PRPP  (cytoplasm)
   Genes: (YALI0E32351g and YALI0B00836g) or (YALI0F25047g and YALI0B13552g)
   Evidence: PMID 10212224
   Note: Reaction included due to orthology and bidirectional BLAST with S. cerevisiae gene, added by getModelFromHomology, manual curated grRules

29. anthranilate phosphoribosyltransferase, EC 2.4.2.18
   anthranilate + PRPP -> diphosphate + N-(5-phospho-beta-D-ribosyl)anthranilate  (cytoplasm)
   Genes: YALI0D27170g
   KEGG R01073
   Note: Reaction included due to orthology and bidirectional BLAST with S. cerevisiae gene, added by getModelFromHomology

30. phosphoribosylanthranilate isomerase, EC 5.3.1.24
   N-(5-phospho-beta-D-ribosyl)anthranilate -> 1-(2-carboxyphenylamino)-1-deoxy-D-ribulose 5-phosphate  (cytoplasm)
   Genes: YALI0B07667g
   Evidence: PMID 348687
   KEGG R03509
   Note: Reaction included due to bidirectional BLAST with S. cerevisiae gene, added by getModelFromHomology

31. indole-3-glycerol-phosphate synthase, EC 4.1.1.48, 4.1.3.27
   1-(2-carboxyphenylamino)-1-deoxy-D-ribulose 5-phosphate + H+ -> 1-C-(indol-3-yl)glycerol 3-phosphate + CO2 + H2O  (cytoplasm)
   Genes: YALI0D11110g
   Evidence: PMID 6323449
   KEGG R03508
   Note: Reaction included due to orthology and bidirectional BLAST with S. cerevisiae gene, added by getModelFromHomology

32. tryptophan synthase (indoleglycerol phosphate), EC 4.2.1.20
   1-C-(indol-3-yl)glycerol 3-phosphate + L-serine -> glyceraldehyde 3-phosphate + H2O + L-tryptophan  (cytoplasm)
   Genes: YALI0F24893g
   Evidence: PMID 6342605
   Note: Reaction included due to orthology and bidirectional BLAST with S. cerevisiae gene, added by getModelFromHomology

33. fructose-bisphosphate aldolase, EC 4.1.2.13
   D-fructose 1,6-bisphosphate <-> dihydroxyacetone phosphate + glyceraldehyde 3-phosphate  (cytoplasm)
   Genes: YALI0E26004g
   Evidence: PMID 8435847
   Note: Reaction included due to orthology and bidirectional BLAST with S. cerevisiae gene, added by getModelFromHomology

34. D-fructose 1-phosphate D-glyceraldehyde-3-phosphate-lyase, EC 4.1.2.13
   D-fructose 1-phosphate <-> D-glyceraldehyde + dihydroxyacetone phosphate  (cytoplasm)
   Genes: YALI0E26004g
   KEGG R02568
   Note: Reaction included due to orthology and bidirectional BLAST with S. cerevisiae gene, added by getModelFromHomology

35. glycerol-3-phosphate dehydrogenase (NAD), EC 1.1.1.8
   dihydroxyacetone phosphate + H+ + NADH -> glycerol 3-phosphate + NAD  (cytoplasm)
   Genes: YALI0B02948g
   Evidence: PMID 8196651
   KEGG R00842
   Note: Reaction included due to orthology and bidirectional BLAST with S. cerevisiae gene, added by getModelFromHomology

36. sedoheptulose 1,7-bisphosphate D-glyceraldehyde-3-phosphate-lyase, EC 4.1.2.13
   sedoheptulose 1,7-bisphosphate <-> D-erythrose 4-phosphate + dihydroxyacetone phosphate  (cytoplasm)
   Genes: YALI0E26004g
   KEGG R01829
   Note: Reaction included due to orthology and bidirectional BLAST with S. cerevisiae gene, added by getModelFromHomology

37. 3-deoxy-D-arabino-heptulosonate 7-phosphate synthetase, EC 2.5.1.54
   D-erythrose 4-phosphate + H2O + phosphoenolpyruvate -> 7-phospho-2-dehydro-3-deoxy-D-arabino-heptonic acid + phosphate  (cytoplasm)
   Genes: YALI0B20020g or YALI0C06952g
   Evidence: PMID 2880280
   KEGG R01826
   Note: Reaction included due to orthology and bidirectional BLAST with S. cerevisiae gene, added by getModelFromHomology

38. 3-dehydroquinate synthase, EC 1.1.1.25, 2.5.1.19, 2.7.1.71, 4.2.1.10, 4.2.3.4
   7-phospho-2-dehydro-3-deoxy-D-arabino-heptonic acid -> 3-dehydroquinate + phosphate  (cytoplasm)
   Genes: YALI0F12639g
   Evidence: PMID 6355828
   KEGG R03083
   Note: Reaction included due to orthology and bidirectional BLAST with S. cerevisiae gene, added by getModelFromHomology

39. 3-dehydroquinate dehydratase, EC 1.1.1.25, 2.5.1.19, 2.7.1.71, 4.2.1.10, 4.2.3.4
   3-dehydroquinate -> 3-dehydroshikimate + H2O  (cytoplasm)
   Genes: YALI0F12639g
   KEGG R03084
   Note: Reaction included due to orthology and bidirectional BLAST with S. cerevisiae gene, added by getModelFromHomology

40. shikimate dehydrogenase, EC 1.1.1.25, 2.5.1.19, 2.7.1.71, 4.2.1.10, 4.2.3.4
   3-dehydroshikimate + H+ + NADPH -> NADP(+) + shikimate  (cytoplasm)
   Genes: YALI0F12639g
   Evidence: PMID 6355828
   KEGG R02413
   Note: Reaction included due to orthology and bidirectional BLAST with S. cerevisiae gene, added by getModelFromHomology

41. isocitrate dehydrogenase (NADP), EC 1.1.1.42
   isocitrate + NADP(+) -> 2-oxoglutarate + CO2 + NADPH  (cytoplasm)
   Genes: YALI0F04095g
   Evidence: PMID 9175438
   Note: Reaction included due to orthology and bidirectional BLAST with S. cerevisiae gene, added by getModelFromHomology

42. 2-aminoadipate transaminase, EC 2.6.1.39, 2.6.1.57, 2.6.1.7
   2-oxoadipic acid + L-glutamate <-> 2-oxoglutarate + L-2-aminoadipate  (cytoplasm)
   Genes: YALI0E08360g or YALI0E20977g or YALI0E28787g
   Evidence: PMID 10714900, 19342587
   KEGG R01939
   Note: Reaction included due to orthology and bidirectional BLAST with S. cerevisiae gene, added by getModelFromHomology

43. aspartate transaminase, EC 2.6.1.1
   2-oxoglutarate + L-aspartate <-> L-glutamate + oxaloacetate  (cytoplasm)
   Genes: YALI0B02178g or YALI0F29337g
   Evidence: PMID 1859361
   KEGG R00355
   Note: Reaction included due to bidirectional BLAST with S. cerevisiae gene, added by getModelFromHomology

44. glutamate decarboxylase, EC 4.1.1.15
   H+ + L-glutamate -> CO2 + gamma-aminobutyrate  (cytoplasm)
   Genes: YALI0F08415g
   Evidence: PMID 11031268
   KEGG R00261
   Note: Reaction included due to orthology and bidirectional BLAST with S. cerevisiae gene, added by getModelFromHomology

45. glutamyl-tRNA synthetase, EC 6.1.1.17
   ATP + L-glutamate + tRNA(Glu) -> AMP + diphosphate + Glu-tRNA(Glu)  (cytoplasm)
   Genes: YALI0E28468g
   KEGG R05578
   Note: Reaction included due to orthology and bidirectional BLAST with S. cerevisiae gene, added by getModelFromHomology

46. histidinol-phosphate transaminase, EC 2.6.1.9
   3-(imidazol-4-yl)-2-oxopropyl dihydrogen phosphate + L-glutamate -> 2-oxoglutarate + L-histidinol phosphate  (cytoplasm)
   Genes: YALI0E01254g
   KEGG R03243
   Note: Reaction included due to orthology and bidirectional BLAST with S. cerevisiae gene, added by getModelFromHomology

47. glutamate synthase (NADH2), EC 1.4.1.14
   2-oxoglutarate + H+ + L-glutamine + NADH -> 2 L-glutamate + NAD  (cytoplasm)
   Genes: YALI0B19998g
   Evidence: PMID 9657994
   KEGG R00093
   Note: Reaction included due to orthology and bidirectional BLAST with S. cerevisiae gene, added by getModelFromHomology

48. isoleucine transaminase, EC 2.6.1.42
   2-oxoglutarate + L-isoleucine <-> (S)-3-methyl-2-oxopentanoate + L-glutamate  (cytoplasm)
   Genes: YALI0D01265g
   Evidence: PMID 8798704
   KEGG R02199
   Note: Reaction included due to orthology and bidirectional BLAST with S. cerevisiae gene, added by getModelFromHomology

49. 3-methyl-2-oxopentanoate decarboxylase, EC 4.1.1.-, 4.1.1.1, 4.1.1.43, 4.1.1.74
   (S)-3-methyl-2-oxopentanoate + H+ -> 2-methylbutanal + CO2  (cytoplasm)
   Genes: YALI0D06930g or YALI0D10131g
   Evidence: PMID 12902239
   KEGG R03894

50. aldehyde dehydrogenase (2-methylbutanol, NAD), EC 1.1.1.-, 1.1.1.1, 1.1.1.284
   2-methylbutanal + H+ + NADH -> 2-methylbutanol + NAD  (cytoplasm)
   Genes: YALI0A15147g or YALI0A16379g or YALI0D25630g or YALI0E07766g or YALI0E17787g or YALI0F09603g
   Evidence: PMID 12702265
   Note: Reaction included due to orthology with S. cerevisiae gene, added by getModelFromHomology

51. aldehyde dehydrogenase (2-methylbutanol, NADP), EC 1.1.1.-, 1.1.1.2
   2-methylbutanal + H+ + NADPH -> 2-methylbutanol + NADP(+)  (cytoplasm)
   Genes: YALI0A15906g or YALI0B07117g or YALI0B21780g or YALI0C09119g or YALI0C13508g or YALI0D04092g or YALI0E18348g or YALI0F06974g or YALI0F18590g
   Evidence: PMID 12210903, 12423374
   Note: Reaction included due to bidirectional BLAST with S. cerevisiae gene, added by getModelFromHomology

52. prephenate dehydrogenase (NADP), EC 1.3.1.13
   NADP(+) + prephenate -> 3-(4-hydroxyphenyl)pyruvate + CO2 + NADPH  (cytoplasm)
   Genes: YALI0F17644g
   Evidence: PMID 2697638
   KEGG R01730
   Note: Reaction included due to orthology and bidirectional BLAST with S. cerevisiae gene, added by getModelFromHomology

53. tyrosine transaminase, EC 2.6.1.39, 2.6.1.57
   3-(4-hydroxyphenyl)pyruvate + L-glutamate <-> 2-oxoglutarate + L-tyrosine  (cytoplasm)
   Genes: YALI0E20977g
   Evidence: PMID 9491082, 9491083
   KEGG R00734
   Note: Reaction included due to orthology and bidirectional BLAST with S. cerevisiae gene, added by getModelFromHomology

54. L-erythro-4-hydroxyglutamate:2-oxoglutarate aminotransferase, EC 2.6.1.1
   2-oxoglutarate + erythro-4-hydroxy-L-glutamic acid -> L-glutamate + 4-hydroxy-2-oxoglutarate  (cytoplasm)
   Genes: YALI0B02178g or YALI0F29337g
   Note: Reaction included due to bidirectional BLAST with S. cerevisiae gene, added by getModelFromHomology

55. leucine transaminase, EC 2.6.1.42
   2-oxoglutarate + L-leucine <-> 4-methyl-2-oxopentanoate + L-glutamate  (cytoplasm)
   Genes: YALI0D01265g
   Evidence: PMID 9748245
   KEGG R01090
   Note: Reaction included due to orthology and bidirectional BLAST with S. cerevisiae gene, added by getModelFromHomology

56. 4-methyl-2-oxopentanoate decarboxylase, EC 4.1.1.-
   4-methyl-2-oxopentanoate + H+ -> 3-methylbutanal + CO2  (cytoplasm)
   Genes: YALI0D10131g
   Evidence: PMID 12902239
   Note: Reaction included due to bidirectional BLAST with S. cerevisiae gene, added by getModelFromHomology

57. aldehyde dehydrogenase (isoamyl alcohol, NAD), EC 1.1.1.-, 1.1.1.1, 1.1.1.284
   3-methylbutanal + H+ + NADH -> isoamylol + NAD  (cytoplasm)
   Genes: YALI0A15147g or YALI0A16379g or YALI0D25630g or YALI0E07766g or YALI0E17787g or YALI0F09603g
   Evidence: PMID 12702265
   KEGG R05685
   Note: Reaction included due to orthology with S. cerevisiae gene, added by getModelFromHomology

58. phenylalanine transaminase, EC 2.6.1.39, 2.6.1.57
   2-oxoglutarate + L-phenylalanine <-> keto-phenylpyruvate + L-glutamate  (cytoplasm)
   Genes: YALI0E20977g
   Evidence: PMID 9491082, 9491083
   KEGG R00694
   Note: Reaction included due to orthology and bidirectional BLAST with S. cerevisiae gene, added by getModelFromHomology

59. phenylalanine transaminase, EC 2.6.1.57, 2.6.1.7
   L-phenylalanine + pyruvate <-> keto-phenylpyruvate + L-alanine  (cytoplasm)
   Genes: YALI0C05258g
   Evidence: PMID 9491082, 9491083
   KEGG R00694
   Note: Reaction included due to orthology with S. cerevisiae gene, added by getModelFromHomology

60. tryptophan transaminase, EC 2.6.1.57, 2.6.1.7
   keto-phenylpyruvate + L-tryptophan -> indole-3-pyruvate + L-phenylalanine  (cytoplasm)
   Genes: YALI0C05258g
   Evidence: PMID 9491082, 9491083
   KEGG R00684
   Note: Reaction included due to orthology with S. cerevisiae gene, added by getModelFromHomology

61. indole-3-pyruvate decarboxylase, EC 4.1.1.-, 4.1.1.1, 4.1.1.43, 4.1.1.74
   H+ + indole-3-pyruvate -> CO2 + indol-3-ylacetaldehyde  (cytoplasm)
   Genes: YALI0D06930g or YALI0D10131g
   Evidence: PMID 12902239
   KEGG R01974

62. aldehyde dehydrogenase (tryptophol, NAD), EC 1.1.1.-, 1.1.1.1, 1.1.1.284
   H+ + indol-3-ylacetaldehyde + NADH -> NAD + tryptophol  (cytoplasm)
   Genes: YALI0A15147g or YALI0A16379g or YALI0D25630g or YALI0E07766g or YALI0E17787g or YALI0F09603g
   Evidence: PMID 12702265
   KEGG R02679
   Note: Reaction included due to orthology with S. cerevisiae gene, added by getModelFromHomology

63. alanine glyoxylate aminotransferase, EC 2.6.1.44
   glyoxylate + L-alanine -> L-glycine + pyruvate  (cytoplasm)
   Genes: YALI0E16643g
   KEGG R00369
   Note: Reaction included due to bidirectional BLAST with S. cerevisiae gene, added by getModelFromHomology

64. glycine hydroxymethyltransferase, EC 2.1.2.1
   L-serine + THF <-> 5,10-methylenetetrahydrofolate + H2O + L-glycine  (cytoplasm)
   Genes: YALI0D22484g or YALI0E16346g
   Evidence: PMID 8852837
   KEGG R00945

65. phosphoribosylglycinamidine synthetase, EC 6.3.3.1, 6.3.4.13
   5-phosphoribosylamine + ATP + L-glycine -> 5-phospho-ribosyl-glycineamide + ADP + H+ + phosphate  (cytoplasm)
   Genes: YALI0F21010g
   KEGG R04144
   Note: Reaction included due to orthology and bidirectional BLAST with S. cerevisiae gene, added by getModelFromHomology

66. glycinamide ribotide transformylase, EC 2.1.2.2
   10-formyl-THF + 5-phospho-ribosyl-glycineamide -> 5'-phosphoribosyl-N-formylglycineamide + H+ + THF  (cytoplasm)
   Genes: YALI0D03069g
   KEGG R04325
   Note: Reaction included due to orthology and bidirectional BLAST with S. cerevisiae gene, added by getModelFromHomology

67. 5'-phosphoribosylformyl glycinamidine synthetase, EC 6.3.5.3
   5'-phosphoribosyl-N-formylglycineamide + ATP + H2O + L-glutamine -> 5'-phosphoribosyl-N-formylglycineamidine + ADP + H+ + L-glutamate + phosphate  (cytoplasm)
   Genes: YALI0F30019g
   KEGG R04463
   Note: Reaction included due to orthology and bidirectional BLAST with S. cerevisiae gene, added by getModelFromHomology

68. phopshoribosylaminoimidazole synthetase, EC 6.3.3.1, 6.3.4.13
   5'-phosphoribosyl-N-formylglycineamidine + ATP -> 5'-phosphoribosyl-5-aminoimidazole + ADP + 2 H+ + phosphate  (cytoplasm)
   Genes: YALI0F21010g
   KEGG R04208
   Note: Reaction included due to orthology and bidirectional BLAST with S. cerevisiae gene, added by getModelFromHomology

69. phosphoribosylaminoimidazole-carboxylase, EC 4.1.1.21
   5'-phosphoribosyl-5-aminoimidazole + ATP + CO2 + H2O -> ADP + H+ + phosphate + phosphoribosyl-carboxy-aminoimidazole  (cytoplasm)
   Genes: YALI0B23188g
   KEGG R04209
   Note: Reaction included due to orthology and bidirectional BLAST with S. cerevisiae gene, added by getModelFromHomology

70. phosphoribosyl amino imidazolesuccinocarbozamide synthetase, EC 6.3.2.6
   ATP + L-aspartate + phosphoribosyl-carboxy-aminoimidazole -> 5'-phosphoribosyl-4-(N-succinocarboxamide)-5-aminoimidazole + ADP + H+ + phosphate  (cytoplasm)
   Genes: YALI0E33033g
   KEGG R04591
   Note: Reaction included due to orthology and bidirectional BLAST with S. cerevisiae gene, added by getModelFromHomology

71. adenylosuccinate lyase (AICAR), EC 4.3.2.2
   5'-phosphoribosyl-4-(N-succinocarboxamide)-5-aminoimidazole -> AICAR + fumarate  (cytoplasm)
   Genes: YALI0B17402g
   KEGG R04559
   Note: Reaction included due to orthology and bidirectional BLAST with S. cerevisiae gene, added by getModelFromHomology

72. phosphoribosylaminoimidazolecarboxamide formyltransferase, EC 2.1.2.3, 3.5.4.10
   10-formyl-THF + AICAR <-> phosphoribosyl-formamido-carboxamide + THF  (cytoplasm)
   Genes: YALI0D24409g
   KEGG R04560
   Note: Reaction included due to orthology and bidirectional BLAST with S. cerevisiae gene, added by getModelFromHomology

73. inosine monophosphate cyclohydrolase, EC 2.1.2.3, 3.5.4.10
   phosphoribosyl-formamido-carboxamide <-> H2O + IMP  (cytoplasm)
   Genes: YALI0D24409g
   KEGG R01127
   Note: Reaction included due to orthology and bidirectional BLAST with S. cerevisiae gene, added by getModelFromHomology

74. IMP dehydrogenase, EC 1.1.1.205
   H2O + IMP + NAD -> H+ + NADH + xanthosine-5-phosphate  (cytoplasm)
   Genes: YALI0D21530g
   Evidence: PMID 11003640
   KEGG R01130
   Note: Reaction included due to orthology and bidirectional BLAST with S. cerevisiae gene, added by getModelFromHomology

75. adenylosuccinate lyase, EC 4.3.2.2
   adenylo-succinate <-> AMP + fumarate  (cytoplasm)
   Genes: YALI0B17402g
   KEGG R01083
   Note: Reaction included due to orthology and bidirectional BLAST with S. cerevisiae gene, added by getModelFromHomology

76. argininosuccinate lyase, EC 4.3.2.1
   (N(omega)-L-arginino)succinic acid <-> fumarate + L-arginine  (cytoplasm)
   Genes: YALI0D26367g
   KEGG R01086
   Note: Reaction included due to orthology and bidirectional BLAST with S. cerevisiae gene, added by getModelFromHomology

77. fumarase, cytoplasmic, EC 4.2.1.2
   fumarate + H2O <-> (S)-malate  (cytoplasm)
   Genes: YALI0C06776g
   Evidence: PMID 11585823, 20231875
   KEGG R01082
   Note: Reaction included due to orthology and bidirectional BLAST with S. cerevisiae gene, added by getModelFromHomology

78. malate dehydrogenase, cytoplasmic, EC 1.1.1.37
   (S)-malate + NAD <-> H+ + NADH + oxaloacetate  (cytoplasm)
   Genes: YALI0E14190g
   Evidence: PMID 11914276
   KEGG R00342
   Note: Reaction included due to bidirectional BLAST with S. cerevisiae gene, added by getModelFromHomology

79. phosphoenolpyruvate carboxykinase, EC 4.1.1.49
   ATP + oxaloacetate -> ADP + CO2 + phosphoenolpyruvate  (cytoplasm)
   Genes: YALI0C16995g
   KEGG R00341
   Note: Reaction included due to orthology and bidirectional BLAST with S. cerevisiae gene, added by getModelFromHomology

80. 3-phosphoshikimate 1-carboxyvinyltransferase, EC 1.1.1.25, 2.5.1.19, 2.7.1.71, 4.2.1.10, 4.2.3.4
   3-phosphoshikimic acid + phosphoenolpyruvate -> 5-O-(1-carboxyvinyl)-3-phosphoshikimic acid + phosphate  (cytoplasm)
   Genes: YALI0F12639g
   Evidence: PMID 6355828
   KEGG R03460
   Note: Reaction included due to orthology and bidirectional BLAST with S. cerevisiae gene, added by getModelFromHomology

81. chorismate synthase, EC 4.2.3.5
   5-O-(1-carboxyvinyl)-3-phosphoshikimic acid -> chorismate + phosphate  (cytoplasm)
   Genes: YALI0D17930g
   Evidence: PMID 8971708
   KEGG R01714
   Note: Reaction included due to orthology and bidirectional BLAST with S. cerevisiae gene, added by getModelFromHomology

82. anthranilate synthase, EC 4.1.3.27
   chorismate + L-glutamine -> anthranilate + H+ + L-glutamate + pyruvate  (cytoplasm)
   Genes: YALI0E14751g and YALI0D11110g
   Evidence: PMID 8001582
   KEGG R00986
   Note: Reaction included due to orthology and bidirectional BLAST with S. cerevisiae gene, added by getModelFromHomology

83. saccharopine dehydrogenase (NADP, L-glutamate forming), EC 1.5.1.10
   H+ + L-allysine + L-glutamate + NADPH -> H2O + L-saccharopine + NADP(+)  (cytoplasm)
   Genes: YALI0D22891g
   Evidence: PMID 3123231
   KEGG R02315
   Note: Reaction included due to orthology and bidirectional BLAST with S. cerevisiae gene, added by getModelFromHomology

84. saccharopine dehydrogenase (NAD, L-lysine forming), EC 1.5.1.7
   H2O + L-saccharopine + NAD -> 2-oxoglutarate + H+ + L-lysine + NADH  (cytoplasm)
   Genes: YALI0B15444g
   Evidence: PMID 3928261
   KEGG R00715
   Note: Reaction included due to orthology and bidirectional BLAST with S. cerevisiae gene, added by getModelFromHomology

85. ornithine transaminase, EC 2.6.1.13
   2-oxoglutarate + ornithine -> L-glutamate + L-glutamic 5-semialdehyde  (cytoplasm)
   Genes: YALI0C04433g
   Note: Reaction included due to orthology and bidirectional BLAST with S. cerevisiae gene, added by getModelFromHomology

86. valine transaminase, EC 2.6.1.42
   2-oxoglutarate + L-valine <-> 3-methyl-2-oxobutanoate + L-glutamate  (cytoplasm)
   Genes: YALI0D01265g
   Evidence: PMID 9748245
   KEGG R01214
   Note: Reaction included due to orthology and bidirectional BLAST with S. cerevisiae gene, added by getModelFromHomology

87. 3-methyl-2-oxobutanoate decarboxylase, EC 4.1.1.-, 4.1.1.1, 4.1.1.43, 4.1.1.74
   3-methyl-2-oxobutanoate + H+ -> CO2 + isobutyraldehyde  (cytoplasm)
   Genes: YALI0D06930g or YALI0D10131g
   Evidence: PMID 12902239

88. aldehyde dehydrogenase (isobutyl alcohol, NAD), EC 1.1.1.-, 1.1.1.1, 1.1.1.284
   H+ + isobutyraldehyde + NADH -> isobutanol + NAD  (cytoplasm)
   Genes: YALI0A15147g or YALI0A16379g or YALI0D25630g or YALI0E07766g or YALI0E17787g or YALI0F09603g
   Evidence: PMID 12702265
   Note: Reaction included due to orthology with S. cerevisiae gene, added by getModelFromHomology

89. tryptophan transaminase, EC 2.6.1.39, 2.6.1.57
   2-oxoglutarate + L-tryptophan -> indole-3-pyruvate + L-glutamate  (cytoplasm)
   Genes: YALI0E20977g
   Evidence: PMID 9491082, 9491083
   KEGG R00684
   Note: Reaction included due to orthology and bidirectional BLAST with S. cerevisiae gene, added by getModelFromHomology

90. pyruvate decarboxylase, EC 4.1.1.-, 4.1.1.1, 4.1.1.43, 4.1.1.74
   H+ + pyruvate -> acetaldehyde + CO2  (cytoplasm)
   Genes: YALI0D06930g or YALI0D10131g
   KEGG R00224

91. acetaldehyde condensation, EC 4.1.1.-, 4.1.1.1, 4.1.1.43, 4.1.1.74
   2 acetaldehyde -> (R)-acetoin  (cytoplasm)
   Genes: YALI0D06930g or YALI0D10131g
   Evidence: PMID 12902239

92. pyruvate decarboxylase (acetoin-forming), EC 4.1.1.-, 4.1.1.1, 4.1.1.43, 4.1.1.74
   acetaldehyde + H+ + pyruvate -> (R)-acetoin + CO2  (cytoplasm)
   Genes: YALI0D06930g or YALI0D10131g
   Evidence: PMID 12902239

93. alcohol dehydrogenase, (acetaldehyde to ethanol), EC 1.1.1.1
   acetaldehyde + H+ + NADH -> ethanol + NAD  (cytoplasm)
   Genes: YALI0A15147g or YALI0A16379g or YALI0D25630g or YALI0E07766g or YALI0E17787g
   Evidence: PMID 12499363
   KEGG R00754

94. alcohol dehydrogenase (ethanol to acetaldehyde), EC 1.1.1.1
   ethanol + NAD -> acetaldehyde + H+ + NADH  (cytoplasm)
   Genes: YALI0A15147g or YALI0A16379g or YALI0D25630g or YALI0E07766g or YALI0E17787g
   Evidence: PMID 12702265
   KEGG R00754
   Note: Reaction included due to orthology with S. cerevisiae gene, added by getModelFromHomology

95. acetaldehyde dehydrogenase, EC 1.2.1.3
   acetaldehyde + H2O + NAD -> acetate + H+ + NADH  (cytoplasm)
   Genes: YALI0C03025g or YALI0D07942g or YALI0E00264g or YALI0F04444g
   KEGG R00711
   Note: Reaction included due to bidirectional BLAST with S. cerevisiae gene, added by getModelFromHomology

96. tyrosine transaminase, EC 2.6.1.57, 2.6.1.7
   3-(4-hydroxyphenyl)pyruvate + L-alanine <-> L-tyrosine + pyruvate  (cytoplasm)
   Genes: YALI0C05258g
   Evidence: PMID 9491082, 9491083
   KEGG R00734
   Note: Reaction included due to orthology with S. cerevisiae gene, added by getModelFromHomology

97. chorismate mutase, EC 5.4.99.5
   chorismate -> prephenate  (cytoplasm)
   Genes: YALI0E17479g
   Evidence: PMID 3027508
   KEGG R01715
   Note: Reaction included due to orthology and bidirectional BLAST with S. cerevisiae gene, added by getModelFromHomology

98. prephenate dehydratase, EC 4.2.1.51
   H+ + prephenate -> CO2 + H2O + keto-phenylpyruvate  (cytoplasm)
   Genes: YALI0B17336g
   Evidence: PMID 7502583
   KEGG R01373
   Note: Reaction included due to orthology with S. cerevisiae gene, added by getModelFromHomology

99. enolase, EC 4.2.1.11
   2-phospho-D-glyceric acid <-> H2O + phosphoenolpyruvate  (cytoplasm)
   Genes: YALI0F16819g
   Evidence: PMID 7520111
   KEGG R00658
   Note: Reaction included due to orthology and bidirectional BLAST with S. cerevisiae gene, added by getModelFromHomology

100. pyruvate kinase, EC 2.7.1.40
   ADP + H+ + phosphoenolpyruvate -> ATP + pyruvate  (cytoplasm)
   Genes: YALI0F09185g
   Evidence: PMID 6185493
   KEGG R00200
   Note: Reaction included due to orthology and bidirectional BLAST with S. cerevisiae gene, added by getModelFromHomology

Subsystem: Biosynthesis of secondary metabolites